Organism: Escherichia coli K-12 MG1655
Source: ECMDB

Proteins
1-acyl-sn-glycerol-3-phosphate acyltransferase (plsC, b3018, P26647); Acyl carrier protein (acpP, b1094, P0A6A8); CDP-diacylglycerol--glycerol-3-phosphate 3-phosphatidyltransferase (pgsA, b1912, P0ABF8); CDP-diacylglycerol--serine O-phosphatidyltransferase (pssA, b2585, P23830); Cardiolipin synthase C (clsC, b1046, P75919); Glycerol-3-phosphate acyltransferase (plsB, b4041, P0A7A7); Glycerol-3-phosphate dehydrogenase [NAD(P)+] (gpsA, b3608, P0A6S7); Phosphatidate cytidylyltransferase (cdsA, b0175, P0ABG1); Phosphatidylglycerophosphatase A (pgpA, b0418, P18200); Phosphatidylglycerophosphatase B (pgpB, b1278, P0A924); Phosphatidylserine decarboxylase proenzyme (psd, b4160, P0A8K1)

Metabolites
CDP-DG(19:1(9Z)/18:1(9Z)); CL(18:1(9Z)/16:0/14:0/16:0); Carbon dioxide; Coenzyme A; Cytidine monophosphate; Cytidine triphosphate; DG(19:1(9Z)/18:1(9Z)/0:0); Dihydroxyacetone phosphate; Ethanolamine; Glycerol 3-phosphate; Hydrogen ion; L-Serine; LPA(18:1(9Z)/0:0); NADP; NADPH; Octadecenoyl-CoA (N-C18:1CoA); PE(14:0/16:0); PG(18:1(9Z)/16:0); PGP(18:1(9Z)/16:0); PGP(18:1(9Z)/18:1(9Z)); PS(14:0/16:0); PS(19:iso/18:1(9Z)); Phosphate; Pyrophosphate; Stearoyl-CoA; Water

Reactions of these enzymes among the pathway's metabolites
1. Dihydroxyacetone phosphate + Hydrogen Ion + NADPH => NADP + Glycerol 3-phosphate; enzyme: Glycerol-3-phosphate dehydrogenase [NAD(P)+] (gpsA)
2. DG(19:1(9Z)/18:1(9Z)/0:0) + Hydrogen Ion + Cytidine triphosphate => Pyrophosphate + CDP-DG(19:1(9Z)/18:1(9Z)); enzyme: Phosphatidate cytidylyltransferase (cdsA)
3. CDP-DG(19:1(9Z)/18:1(9Z)) + Glycerol 3-phosphate => Hydrogen Ion + Cytidine monophosphate + PGP(18:1(9Z)/18:1(9Z)); enzyme: CDP-diacylglycerol--glycerol-3-phosphate 3-phosphatidyltransferase (pgsA)
4. PGP(18:1(9Z)/16:0) + Water => PG(18:1(9Z)/16:0) + Phosphate; enzyme: Phosphatidylglycerophosphatase A (pgpA), Phosphatidylglycerophosphatase B (pgpB)
5. PS(14:0/16:0) + Hydrogen Ion => Carbon dioxide + PE(14:0/16:0); enzyme: Phosphatidylserine decarboxylase proenzyme (psd)
6. PG(18:1(9Z)/16:0) + PE(14:0/16:0) => Ethanolamine + CL(18:1(9Z)/16:0/14:0/16:0); enzyme: Cardiolipin synthase C (clsC)

Pathway: phospholipid biosynthesis (CL(18:1(9Z)/16:0/14:0/16:0)) (PW001581)